Transport in Intestinimonas butyriciproducens (part 2 of 2)
Subsystem of communityA_1297617_3_modelXA_1313290_3_model (LuisSoares/MMinte), a genome-scale metabolic model of Intestinimonas butyriciproducens. It holds 362 reactions and 193 genes.
The model file names no subsystems; reactions are grouped by the subsystem or pathway that their identifiers have in BiGG, VMH, KEGG or MetaCyc, so a group may be only a fragment of its pathway.

reaction | equation | compartment | EC | gene rule | PMID
EX Maltose | Maltose [extracellular_0] <-> Maltose [compartment u] | several | - | - | -
EX Acetoacetate | Acetoacetate [extracellular_0] <-> Acetoacetate [compartment u] | several | - | - | -
EX Butyrate | Butyrate [extracellular_0] <-> Butyrate [compartment u] | several | - | - | -
EX L Lactate | L Lactate [extracellular_0] <-> L-Lactate [compartment u] | several | - | - | -
EX Formate | Formate [extracellular_0] <-> Formate [compartment u] | several | - | - | -
EX Formate | Formate [extracellular_0] <-> Formate [compartment u] | several | - | - | -
EX Gly Tyr | Gly Tyr [extracellular_0] <-> Gly-Tyr [compartment u] | several | - | - | -
EX Gly Tyr | Gly Tyr [extracellular_0] <-> Gly-Tyr [compartment u] | several | - | - | -
EX fe3 | fe3 [extracellular_0] <-> fe3 [compartment u] | several | - | - | -
EX fe3 | fe3 [extracellular_0] <-> fe3 [compartment u] | several | - | - | -
EX Na | Na [extracellular_0] <-> Na+ [compartment u] | several | - | - | -
EX Co2 | Co2 [extracellular_0] <-> Co2+ [compartment u] | several | - | - | -
EX Co2 | Co2 [extracellular_0] <-> Co2+ [compartment u] | several | - | - | -
EX L Methionine S oxide | L Methionine S oxide [extracellular_0] <-> L-Methionine S-oxide [compartment u] | several | - | - | -
EX L Methionine S oxide | L Methionine S oxide [extracellular_0] <-> L-Methionine S-oxide [compartment u] | several | - | - | -
EX Ala Leu | Ala Leu [extracellular_0] <-> Ala-Leu [compartment u] | several | - | - | -
EX Ala Leu | Ala Leu [extracellular_0] <-> Ala-Leu [compartment u] | several | - | - | -
EX Aminoethanol | Aminoethanol [extracellular_0] <-> Aminoethanol [compartment u] | several | - | - | -
EX gly asp L | gly asp L [extracellular_0] <-> gly-asp-L [compartment u] | several | - | - | -
EX gly asp L | gly asp L [extracellular_0] <-> gly-asp-L [compartment u] | several | - | - | -
EX gly pro L | gly pro L [extracellular_0] <-> gly-pro-L [compartment u] | several | - | - | -
EX gly pro L | gly pro L [extracellular_0] <-> gly-pro-L [compartment u] | several | - | - | -
EX Maltohexaose | Maltohexaose [extracellular_0] <-> Maltohexaose [compartment u] | several | - | - | -
EX Gly Leu | Gly Leu [extracellular_0] <-> Gly-Leu [compartment u] | several | - | - | -
EX Gly Leu | Gly Leu [extracellular_0] <-> Gly-Leu [compartment u] | several | - | - | -
EX BIOT | BIOT [extracellular_0] <-> BIOT [compartment u] | several | - | - | -
EX O2 | O2 [extracellular_0] <-> O2 [compartment u] | several | - | - | -
EX Vitamin B12 | Vitamin B12 [extracellular_0] <-> Vitamin B12 [compartment u] | several | - | - | -
EX gly glu L | gly glu L [extracellular_0] <-> gly-glu-L [compartment u] | several | - | - | -
EX gly glu L | gly glu L [extracellular_0] <-> gly-glu-L [compartment u] | several | - | - | -
EX L Valine | L Valine [extracellular_0] <-> L-Valine [compartment u] | several | - | - | -
EX L Valine | L Valine [extracellular_0] <-> L-Valine [compartment u] | several | - | - | -
EX Ala Gln | Ala Gln [extracellular_0] <-> Ala-Gln [compartment u] | several | - | - | -
EX Ala Gln | Ala Gln [extracellular_0] <-> Ala-Gln [compartment u] | several | - | - | -
EX Uracil | Uracil [extracellular_0] <-> Uracil [compartment u] | several | - | - | -
EX Uracil | Uracil [extracellular_0] <-> Uracil [compartment u] | several | - | - | -
EX L Glutamine | L Glutamine [extracellular_0] <-> L-Glutamine [compartment u] | several | - | - | -
EX met L ala L | met L ala L [extracellular_0] <-> met-L-ala-L [compartment u] | several | - | - | -
EX met L ala L | met L ala L [extracellular_0] <-> met-L-ala-L [compartment u] | several | - | - | -
EX gly asn L | gly asn L [extracellular_0] <-> gly-asn-L [compartment u] | several | - | - | -
EX gly asn L | gly asn L [extracellular_0] <-> gly-asn-L [compartment u] | several | - | - | -
EX Ala His | Ala His [extracellular_0] <-> Ala-His [compartment u] | several | - | - | -
EX Ala His | Ala His [extracellular_0] <-> Ala-His [compartment u] | several | - | - | -
EX CO2 | CO2 [extracellular_0] <-> CO2 [compartment u] | several | - | - | -
EX D Glucose | D Glucose [extracellular_0] <-> D-Glucose [compartment u] | several | - | - | -
EX D Glucose | D Glucose [extracellular_0] <-> D-Glucose [compartment u] | several | - | - | -
EX Biomass | Biomass [cytosol_0] <-> Biomass [compartment u] | several | - | - | -
EX Biomass | Biomass [cytosol_0] <-> Biomass [compartment u] | several | - | - | -
EX Sulfate | Sulfate [extracellular_0] <-> Sulfate [compartment u] | several | - | - | -
EX Sulfate | Sulfate [extracellular_0] <-> Sulfate [compartment u] | several | - | - | -
EX Thiamine phosphate | Thiamine phosphate [extracellular_0] <-> Thiamine phosphate [compartment u] | several | - | - | -
EX Thiamine phosphate | Thiamine phosphate [extracellular_0] <-> Thiamine phosphate [compartment u] | several | - | - | -
EX Folate | Folate [extracellular_0] <-> Folate [compartment u] | several | - | - | -
EX Folate | Folate [extracellular_0] <-> Folate [compartment u] | several | - | - | -
EX Niacin | Niacin [extracellular_0] <-> Niacin [compartment u] | several | - | - | -
EX Niacin | Niacin [extracellular_0] <-> Niacin [compartment u] | several | - | - | -
EX H2S | H2S [extracellular_0] <-> H2S [compartment u] | several | - | - | -
EX H2S | H2S [extracellular_0] <-> H2S [compartment u] | several | - | - | -
EX Heme | Heme [extracellular_0] <-> Heme [compartment u] | several | - | - | -
EX Heme | Heme [extracellular_0] <-> Heme [compartment u] | several | - | - | -
EX Cl | Cl [extracellular_0] <-> Cl- [compartment u] | several | - | - | -
EX Cl | Cl [extracellular_0] <-> Cl- [compartment u] | several | - | - | -
EX PAN | PAN [extracellular_0] <-> PAN [compartment u] | several | - | - | -
EX PAN | PAN [extracellular_0] <-> PAN [compartment u] | several | - | - | -
EX Ca2 | Ca2 [extracellular_0] <-> Ca2+ [compartment u] | several | - | - | -
EX Ca2 | Ca2 [extracellular_0] <-> Ca2+ [compartment u] | several | - | - | -
EX Mn2 | Mn2 [extracellular_0] <-> Mn2+ [compartment u] | several | - | - | -
EX Mn2 | Mn2 [extracellular_0] <-> Mn2+ [compartment u] | several | - | - | -
nitrite transport in via proton symport reversible | H [extracellular_0] + Nitrite [extracellular_0] <-> H [cytosol_0] + Nitrite [cytosol_0] | several | - | RefSeq_._1313290_._3_._CP005079_._CDS_._1228707_._1229459_._rev | -
D galactose transport via ABC system | H2O [cytosol_0] + ATP [cytosol_0] + Galactose [extracellular_0] -> ADP [cytosol_0] + Phosphate [cytosol_0] + H [cytosol_0] + Galactose [cytosol_0] | several | - | (fig|1313290.3.peg.678) and ((fig|1313290.3.peg.680) or (fig|1313290.3.peg.679)) and (fig|1313290.3.peg.681) | -
L methionine R oxide transport via ABC system | H2O [cytosol_0] + ATP [cytosol_0] + L methionine R oxide [extracellular_0] -> ADP [cytosol_0] + Phosphate [cytosol_0] + H [cytosol_0] + L methionine R oxide [cytosol_0] | several | - | ((fig|1313290.3.peg.1338) or (fig|1313290.3.peg.1003)) and ((fig|1313290.3.peg.1337) or (fig|1313290.3.peg.1002)) and unknown gene | -
Lead Pb2 ABC transporter | H2O [cytosol_0] + ATP [cytosol_0] + Pb [cytosol_0] -> ADP [cytosol_0] + Phosphate [cytosol_0] + H [cytosol_0] + Pb [extracellular_0] | several | - | (fig|1313290.3.peg.812) or (fig|1313290.3.peg.955) or (fig|1313290.3.peg.1455) or (fig|1313290.3.peg.1456) or (fig|1313290.3.peg.901) or (fig|1313290.3.peg.954) or (fig|1313290.3.peg.988) | -
oligopeptide transporting ATPase | H2O [cytosol_0] + ATP [cytosol_0] + L alanylglycine [extracellular_0] -> ADP [cytosol_0] + Phosphate [cytosol_0] + H [cytosol_0] + L alanylglycine [cytosol_0] | several | - | (fig|1313290.3.peg.36) or (fig|1313290.3.peg.35) or (fig|1313290.3.peg.37) or (fig|1313290.3.peg.33) | -
Dipeptide transport via ABC system ala thr | H2O [cytosol_0] + ATP [cytosol_0] + ala L Thr L [extracellular_0] -> ADP [cytosol_0] + Phosphate [cytosol_0] + H [cytosol_0] + ala L Thr L [cytosol_0] | several | - | (fig|1313290.3.peg.36) or (fig|1313290.3.peg.35) or (fig|1313290.3.peg.37) or (fig|1313290.3.peg.33) | -
Dipeptide transport via ABC system ala glu | H2O [cytosol_0] + ATP [cytosol_0] + ala L glu L [extracellular_0] -> ADP [cytosol_0] + Phosphate [cytosol_0] + H [cytosol_0] + ala L glu L [cytosol_0] | several | - | (fig|1313290.3.peg.36) or (fig|1313290.3.peg.35) or (fig|1313290.3.peg.37) or (fig|1313290.3.peg.33) | -
salicin transport via PEP Pyr PTS | Phosphoenolpyruvate [cytosol_0] + Salicin [extracellular_0] <-> Pyruvate [cytosol_0] + Salicin 6P [cytosol_0] | several | - | unknown gene and (fig|1313290.3.peg.1658) and (fig|1313290.3.peg.626) and (fig|1313290.3.peg.1658) and (fig|1313290.3.peg.1658) | -
D glucosamine transport via PEP Pyr PTS | Phosphoenolpyruvate [cytosol_0] + GLUM [extracellular_0] <-> Pyruvate [cytosol_0] + D Glucosamine phosphate [cytosol_0] | several | - | unknown gene and (fig|1313290.3.peg.626) | -
D fructose transport via PEP Pyr PTS | Phosphoenolpyruvate [cytosol_0] + D Fructose [extracellular_0] <-> Pyruvate [cytosol_0] + D fructose 1 phosphate [cytosol_0] | several | - | unknown gene and (fig|1313290.3.peg.626) and (fig|1313290.3.peg.1382) and (fig|1313290.3.peg.1382) and (fig|1313290.3.peg.1382) | -
mannitol transport via PEP Pyr PTS | Phosphoenolpyruvate [cytosol_0] + D Mannitol [extracellular_0] <-> Pyruvate [cytosol_0] + D mannitol 1 phosphate [cytosol_0] | several | - | unknown genes and (fig|1313290.3.peg.626) and unknown genes | -
maltose transport via PEP Pyr PTS | Phosphoenolpyruvate [cytosol_0] + Maltose [extracellular_0] <-> Pyruvate [cytosol_0] + maltose 6 phosphate [cytosol_0] | several | - | unknown gene and (fig|1313290.3.peg.626) and ((fig|1313290.3.peg.1625) or (fig|1313290.3.peg.1624) or (fig|1313290.3.peg.1623)) and ((fig|1313290.3.peg.1625) or (fig|1313290.3.peg.1624) or (fig|1313290.3.peg.1623)) | -
sucrose transport via PEP Pyr PTS | Phosphoenolpyruvate [cytosol_0] + Sucrose [extracellular_0] <-> Pyruvate [cytosol_0] + 6 Phosphosucrose [cytosol_0] | several | - | unknown gene and (fig|1313290.3.peg.626) and unknown genes | -
Galactitol transport via PEP Pyr PTS | Phosphoenolpyruvate [cytosol_0] + Dulcose [extracellular_0] <-> Pyruvate [cytosol_0] + Galactitol 1 phosphate [cytosol_0] | several | - | unknown gene and (fig|1313290.3.peg.1526) and (fig|1313290.3.peg.626) and (fig|1313290.3.peg.1528) and (fig|1313290.3.peg.1527) | -
N Acetyl D glucosamine transport via PEP Pyr PTS | Phosphoenolpyruvate [cytosol_0] + N Acetyl D glucosamine [extracellular_0] <-> Pyruvate [cytosol_0] + N Acetyl D glucosamine 6 phosphate [cytosol_0] | several | - | unknown gene and ((fig|1313290.3.peg.1397) or (fig|1313290.3.peg.1657) or (fig|1313290.3.peg.1053)) and (fig|1313290.3.peg.626) and ((fig|1313290.3.peg.1397) or (fig|1313290.3.peg.1657) or (fig|1313290.3.peg.1053)) | -
arbutin transport via PEP Pyr PTS | Phosphoenolpyruvate [cytosol_0] + Ursin [extracellular_0] <-> Pyruvate [cytosol_0] + Arbutin 6P [cytosol_0] | several | - | unknown gene and (fig|1313290.3.peg.1658) and (fig|1313290.3.peg.626) and (fig|1313290.3.peg.1658) and (fig|1313290.3.peg.1658) | -
D sorbitol transport via PEP Pyr PTS periplasm | Phosphoenolpyruvate [cytosol_0] + Sorbitol [extracellular_0] <-> Pyruvate [cytosol_0] + Sorbitol 6 phosphate [cytosol_0] | several | - | unknown gene and (fig|1313290.3.peg.626) and unknown genes | -
D mannose transport via PEP Pyr PTS | Phosphoenolpyruvate [cytosol_0] + D Mannose [extracellular_0] <-> Pyruvate [cytosol_0] + D mannose 6 phosphate [cytosol_0] | several | - | ((fig|1313290.3.peg.1749) or (fig|1313290.3.peg.1045)) or (unknown gene and ((fig|1313290.3.peg.1751) or (fig|1313290.3.peg.1047)) and (fig|1313290.3.peg.626) and ((fig|1313290.3.peg.1750) or (fig|1313290.3.peg.1046)) and (fig|1313290.3.peg.1048)) | -
D glucose transport via PEP Pyr PTS | D Glucose [extracellular_0] + Phosphoenolpyruvate [cytosol_0] <-> Pyruvate [cytosol_0] + D glucose 6 phosphate [cytosol_0] | several | - | unknown genes and (fig|1313290.3.peg.233)) or unknown genes and (fig|1313290.3.peg.626) and (fig|1313290.3.peg.233)) or (((fig|1313290.3.peg.1625) or (fig|1313290.3.peg.1624) or (fig|1313290.3.peg.1623)) and ((fig|1313290.3.peg.1625) or (fig|1313290.3.peg.1624) or (fig|1313290.3.peg.1623))) | -
trehalose transport via PEP Pyr PTS | Phosphoenolpyruvate [cytosol_0] + TRHL [extracellular_0] <-> Pyruvate [cytosol_0] + Trehalose 6 phosphate [cytosol_0] | several | - | unknown genes and (fig|1313290.3.peg.626) and unknown gene | -
cellobiose transport via PEP Pyr PTS | Phosphoenolpyruvate [cytosol_0] + CELB [extracellular_0] <-> Pyruvate [cytosol_0] + cellobiose 6 phoshate [cytosol_0] | several | - | (((fig|1313290.3.peg.413) or (fig|1313290.3.peg.376) or (fig|1313290.3.peg.1620) or (fig|1313290.3.peg.415) or RefSeq.1313290.3.CP005079.CDS.372044.373345.fwd or (fig|1313290.3.peg.976) or (fig|1313290.3.peg.750)) and (fig|1313290.3.peg.725)) or (fig|1313290.3.peg.723) | -
Cadmium translocating P type ATPase | H2O [cytosol_0] + ATP [cytosol_0] + Cd2 [cytosol_0] -> ADP [cytosol_0] + Phosphate [cytosol_0] + H [cytosol_0] + Cd2 [extracellular_0] | several | - | (fig|1313290.3.peg.812) or (fig|1313290.3.peg.955) or (fig|1313290.3.peg.1455) or (fig|1313290.3.peg.1456) or (fig|1313290.3.peg.901) or (fig|1313290.3.peg.954) or (fig|1313290.3.peg.988) | -
ATP phosphohydrolase glycerol 3 phosphate importing | H2O [cytosol_0] + ATP [cytosol_0] + Glycerol 3 phosphate [extracellular_0] -> ADP [cytosol_0] + Phosphate [cytosol_0] + H [cytosol_0] + Glycerol 3 phosphate [cytosol_0] | several | - | fig|1313290.3.peg.7 | -
TRANS RXNBWI 115401cemaizeexpOH | H2O [cytosol_0] -> H2O [extracellular_0] | several | - | unknown gene | -
TRANS RXNBWI 115637cemaizeexpLEU | H [extracellular_0] + L Leucine [extracellular_0] <-> H [cytosol_0] + L Leucine [cytosol_0] | several | - | (fig|1313290.3.peg.1716) or (fig|1313290.3.peg.405) or (fig|1313290.3.peg.1715) or (fig|1313290.3.peg.326) | -
chromate transport out via proton antiport | H [extracellular_0] + chromate [cytosol_0] <-> H [cytosol_0] + chromate [extracellular_0] | several | - | RefSeq_._1313290_._3_._CP005079_._CDS_._1198575_._1199138_._fwd or RefSeq_._1313290_._3_._CP005079_._CDS_._1491473_._1492036_._fwd or RefSeq_._1313290_._3_._CP005079_._CDS_._1490916_._1491476_._fwd or RefSeq_._1313290_._3_._CP005079_._CDS_._1199122_._1199661_._fwd | -
oligopeptide transporting ATPase | H2O [cytosol_0] + ATP [cytosol_0] + Cys Gly [extracellular_0] -> ADP [cytosol_0] + Phosphate [cytosol_0] + H [cytosol_0] + Cys Gly [cytosol_0] | several | - | (fig|1313290.3.peg.36) or (fig|1313290.3.peg.35) or (fig|1313290.3.peg.37) or (fig|1313290.3.peg.33) | -
oligopeptide transporting ATPase | H2O [cytosol_0] + ATP [cytosol_0] + Gly Met [extracellular_0] -> ADP [cytosol_0] + Phosphate [cytosol_0] + H [cytosol_0] + Gly Met [cytosol_0] | several | - | (fig|1313290.3.peg.36) or (fig|1313290.3.peg.35) or (fig|1313290.3.peg.37) or (fig|1313290.3.peg.33) | -
phosphate transporting ATPase | H2O [cytosol_0] + ATP [cytosol_0] + Phosphate [extracellular_0] <-> ADP [cytosol_0] + 2 Phosphate [cytosol_0] + H [cytosol_0] | several | - | (fig|1313290.3.peg.549) and (fig|1313290.3.peg.551) and (fig|1313290.3.peg.550) and ((fig|1313290.3.peg.553) or (fig|1313290.3.peg.552)) | -
nonpolar amino acid transporting ATPase | H2O [cytosol_0] + ATP [cytosol_0] + L Methionine [extracellular_0] -> ADP [cytosol_0] + Phosphate [cytosol_0] + L Methionine [cytosol_0] + H [cytosol_0] | several | - | ((fig|1313290.3.peg.1338) or (fig|1313290.3.peg.1003)) and ((fig|1313290.3.peg.1337) or (fig|1313290.3.peg.1002)) and unknown gene | -
cytochrome oxidase bo3 ubiquinol 8 25 protons | 0.5 O2 [cytosol_0] + 2.5 H [cytosol_0] + Ubiquinol 8 [cytosol_0] -> H2O [cytosol_0] + 2.5 H [extracellular_0] + Ubiquinone 8 [cytosol_0] | several | - | unknown gene and (fig|1313290.3.peg.352) and unknown genes | -
zinc transport via ABC system | H2O [cytosol_0] + ATP [cytosol_0] + Zn2 [extracellular_0] -> ADP [cytosol_0] + Phosphate [cytosol_0] + Zn2 [cytosol_0] + H [cytosol_0] | several | - | (fig|1313290.3.peg.515) and unknown genes | -
oligopeptide transporting ATPase | H2O [cytosol_0] + ATP [cytosol_0] + ala L asp L [extracellular_0] -> ADP [cytosol_0] + Phosphate [cytosol_0] + H [cytosol_0] + ala L asp L [cytosol_0] | several | - | (fig|1313290.3.peg.36) or (fig|1313290.3.peg.35) or (fig|1313290.3.peg.37) or (fig|1313290.3.peg.33) | -
TRANS RXNBWI 115637cemaizeexpILE | H [extracellular_0] + L Isoleucine [extracellular_0] <-> H [cytosol_0] + L Isoleucine [cytosol_0] | several | - | (fig|1313290.3.peg.1716) or (fig|1313290.3.peg.405) or (fig|1313290.3.peg.1715) or (fig|1313290.3.peg.326) | -
Gly Phe ABC transporters | H2O [cytosol_0] + ATP [cytosol_0] + Gly Phe [extracellular_0] -> ADP [cytosol_0] + Phosphate [cytosol_0] + H [cytosol_0] + Gly Phe [cytosol_0] | several | - | (fig|1313290.3.peg.36) or (fig|1313290.3.peg.35) or (fig|1313290.3.peg.37) or (fig|1313290.3.peg.33) | -
ferrichrome transport via ABC system | H2O [cytosol_0] + ATP [cytosol_0] + Ferrichrome [extracellular_0] -> ADP [cytosol_0] + Phosphate [cytosol_0] + H [cytosol_0] + Ferrichrome [cytosol_0] | several | - | unknown gene and (fig|1313290.3.peg.1021) and unknown gene | -
D methionine transport via ABC system | H2O [cytosol_0] + ATP [cytosol_0] + D Methionine [extracellular_0] -> ADP [cytosol_0] + Phosphate [cytosol_0] + H [cytosol_0] + D Methionine [cytosol_0] | several | - | ((fig|1313290.3.peg.1338) or (fig|1313290.3.peg.1003)) and ((fig|1313290.3.peg.1337) or (fig|1313290.3.peg.1002)) and unknown gene | -
Butyro betaine ABC transport | H2O [cytosol_0] + ATP [cytosol_0] + Butyro betaine [extracellular_0] -> ADP [cytosol_0] + Phosphate [cytosol_0] + H [cytosol_0] + Butyro betaine [cytosol_0] | several | - | (fig|1313290.3.peg.1299) and unknown gene and (fig|1313290.3.peg.1299) | -
Gly Cys ABC transporters | H2O [cytosol_0] + ATP [cytosol_0] + Gly Cys [extracellular_0] -> ADP [cytosol_0] + Phosphate [cytosol_0] + H [cytosol_0] + Gly Cys [cytosol_0] | several | - | (fig|1313290.3.peg.36) or (fig|1313290.3.peg.35) or (fig|1313290.3.peg.37) or (fig|1313290.3.peg.33) | -
oligopeptide transporting ATPase | H2O [cytosol_0] + ATP [cytosol_0] + Gly Gln [extracellular_0] -> ADP [cytosol_0] + Phosphate [cytosol_0] + H [cytosol_0] + Gly Gln [cytosol_0] | several | - | (fig|1313290.3.peg.36) or (fig|1313290.3.peg.35) or (fig|1313290.3.peg.37) or (fig|1313290.3.peg.33) | -
L arabinose transport via ABC system | H2O [cytosol_0] + ATP [cytosol_0] + L Arabinose [extracellular_0] -> ADP [cytosol_0] + Phosphate [cytosol_0] + H [cytosol_0] + L Arabinose [cytosol_0] | several | - | ((fig|1313290.3.peg.1629) and (fig|1313290.3.peg.1630) and (fig|1313290.3.peg.1628)) or (fig|1313290.3.peg.1597) | -
F1 ATPase | ADP [cytosol_0] + Phosphate [cytosol_0] + 4 H [extracellular_0] <-> H2O [cytosol_0] + ATP [cytosol_0] + 3 H [cytosol_0] | several | - | unknown genes and (fig|1313290.3.peg.1770) and unknown gene and (fig|1313290.3.peg.1773) and (fig|1313290.3.peg.1772) and (fig|1313290.3.peg.1771) and unknown gene and (fig|1313290.3.peg.1774) | -
monosaccharide transporting ATPase | H2O [cytosol_0] + ATP [cytosol_0] + Thyminose [extracellular_0] -> ADP [cytosol_0] + Phosphate [cytosol_0] + H [cytosol_0] + Thyminose [cytosol_0] | several | - | unknown genes and ((fig|1313290.3.peg.1139) or (fig|1313290.3.peg.1140)) and unknown gene | -
TRANS RXNAVI 26732cebrachyexpCPD 3609 | H2O [cytosol_0] + ATP [cytosol_0] + Maltose [extracellular_0] -> ADP [cytosol_0] + Phosphate [cytosol_0] + H [cytosol_0] + Maltose [cytosol_0] | several | - | ((fig|1313290.3.peg.1629) and (fig|1313290.3.peg.1630) and (fig|1313290.3.peg.1628)) or (fig|1313290.3.peg.1597) | -
Glycine betaine transport via ABC system | H2O [cytosol_0] + ATP [cytosol_0] + BET [extracellular_0] -> ADP [cytosol_0] + Phosphate [cytosol_0] + H [cytosol_0] + BET [cytosol_0] | several | - | (fig|1313290.3.peg.1299) and unknown gene and (fig|1313290.3.peg.1299) | -
TRANS RXNBWI 115637cemaizeexpTRP | L Tryptophan [extracellular_0] + H [extracellular_0] <-> L Tryptophan [cytosol_0] + H [cytosol_0] | several | - | fig|1313290.3.peg.717 | -
formate transport in via proton symport | Formate [extracellular_0] + H [extracellular_0] <-> Formate [cytosol_0] + H [cytosol_0] | several | - | RefSeq.1313290.3.CP005079.CDS.1228707.1229459.rev or (fig|1313290.3.peg.1301) | -
Gly Try ABC transporters | H2O [cytosol_0] + ATP [cytosol_0] + Gly Tyr [extracellular_0] -> ADP [cytosol_0] + Phosphate [cytosol_0] + H [cytosol_0] + Gly Tyr [cytosol_0] | several | - | (fig|1313290.3.peg.36) or (fig|1313290.3.peg.35) or (fig|1313290.3.peg.37) or (fig|1313290.3.peg.33) | -
ATP phosphohydrolase ferric ion transporting | H2O [cytosol_0] + ATP [cytosol_0] + fe3 [extracellular_0] -> ADP [cytosol_0] + Phosphate [cytosol_0] + H [cytosol_0] + fe3 [cytosol_0] | several | - | unknown gene | -
cobalt Co2 transport via diffusion extracellular to periplasm | Co2 [cytosol_0] <-> Co2 [extracellular_0] | several | - | fig|1313290.3.peg.801 | -
arsenobetaine transport in via ABC system | H2O [cytosol_0] + ATP [cytosol_0] + ARSENOBETAINE [extracellular_0] -> ADP [cytosol_0] + Phosphate [cytosol_0] + H [cytosol_0] + ARSENOBETAINE [cytosol_0] | several | - | (fig|1313290.3.peg.1299) and unknown gene and (fig|1313290.3.peg.1299) | -
L methionine S oxide transport via ABC system | H2O [cytosol_0] + ATP [cytosol_0] + L Methionine S oxide [extracellular_0] -> ADP [cytosol_0] + Phosphate [cytosol_0] + H [cytosol_0] + L Methionine S oxide [cytosol_0] | several | - | ((fig|1313290.3.peg.1338) or (fig|1313290.3.peg.1003)) and ((fig|1313290.3.peg.1337) or (fig|1313290.3.peg.1002)) and unknown gene | -
Mercury Hg2 ABC transporter periplasm | H2O [cytosol_0] + ATP [cytosol_0] + Hg2 [cytosol_0] -> ADP [cytosol_0] + Phosphate [cytosol_0] + H [cytosol_0] + Hg2 [extracellular_0] | several | - | (fig|1313290.3.peg.812) or (fig|1313290.3.peg.955) or (fig|1313290.3.peg.1455) or (fig|1313290.3.peg.1456) or (fig|1313290.3.peg.901) or (fig|1313290.3.peg.954) or (fig|1313290.3.peg.988) | -
oligopeptide transporting ATPase | H2O [cytosol_0] + ATP [cytosol_0] + Ala Leu [extracellular_0] -> ADP [cytosol_0] + Phosphate [cytosol_0] + H [cytosol_0] + Ala Leu [cytosol_0] | several | - | (fig|1313290.3.peg.36) or (fig|1313290.3.peg.35) or (fig|1313290.3.peg.37) or (fig|1313290.3.peg.33) | -
oligopeptide transporting ATPase | H2O [cytosol_0] + ATP [cytosol_0] + gly asp L [extracellular_0] -> ADP [cytosol_0] + Phosphate [cytosol_0] + H [cytosol_0] + gly asp L [cytosol_0] | several | - | (fig|1313290.3.peg.36) or (fig|1313290.3.peg.35) or (fig|1313290.3.peg.37) or (fig|1313290.3.peg.33) | -
phosphate transport inout via three Na symporter | Phosphate [extracellular_0] + 3 Na [extracellular_0] <-> Phosphate [cytosol_0] + 3 Na [cytosol_0] | several | - | (fig|1313290.3.peg.1616) or (fig|1313290.3.peg.1614) or (fig|1313290.3.peg.731) or (fig|1313290.3.peg.1615) | -
TRANS RXNBWI 115572cemaizeexpHYPOXANTHINE | H [extracellular_0] + HYXN [extracellular_0] <-> H [cytosol_0] + HYXN [cytosol_0] | several | - | (fig|1313290.3.peg.1460) or (fig|1313290.3.peg.983) | -
Crotono betaine ABC transport | H2O [cytosol_0] + ATP [cytosol_0] + crotonobetaine [extracellular_0] -> ADP [cytosol_0] + Phosphate [cytosol_0] + H [cytosol_0] + crotonobetaine [cytosol_0] | several | - | (fig|1313290.3.peg.1299) and unknown gene and (fig|1313290.3.peg.1299) | -
Dipeptide transport via ABC system gly pro L | H2O [cytosol_0] + ATP [cytosol_0] + gly pro L [extracellular_0] -> ADP [cytosol_0] + Phosphate [cytosol_0] + H [cytosol_0] + gly pro L [cytosol_0] | several | - | (fig|1313290.3.peg.36) or (fig|1313290.3.peg.35) or (fig|1313290.3.peg.37) or (fig|1313290.3.peg.33) | -
Gly Leu ABC transporters | H2O [cytosol_0] + ATP [cytosol_0] + Gly Leu [extracellular_0] -> ADP [cytosol_0] + Phosphate [cytosol_0] + H [cytosol_0] + Gly Leu [cytosol_0] | several | - | (fig|1313290.3.peg.36) or (fig|1313290.3.peg.35) or (fig|1313290.3.peg.37) or (fig|1313290.3.peg.33) | -
ABC type manganese permease complex | H2O [cytosol_0] + ATP [cytosol_0] + Mn2 [extracellular_0] -> ADP [cytosol_0] + Phosphate [cytosol_0] + Mn2 [cytosol_0] + H [cytosol_0] | several | - | (fig|1313290.3.peg.1422) and ((fig|1313290.3.peg.1424) or (fig|1313290.3.peg.1423)) and ((fig|1313290.3.peg.1421) or (fig|1313290.3.peg.1420)) and (fig|1313290.3.peg.1425) | -
TRANS RXNAVI 26568ce | O2 [extracellular_0] <-> O2 [cytosol_0] | several | - | unknown gene | -
Dipeptide transport via ABC system gly glu | H2O [cytosol_0] + ATP [cytosol_0] + gly glu L [extracellular_0] -> ADP [cytosol_0] + Phosphate [cytosol_0] + H [cytosol_0] + gly glu L [cytosol_0] | several | - | (fig|1313290.3.peg.36) or (fig|1313290.3.peg.35) or (fig|1313290.3.peg.37) or (fig|1313290.3.peg.33) | -
TRANS RXNBWI 115637cemaizeexpVAL | H [extracellular_0] + L Valine [extracellular_0] <-> H [cytosol_0] + L Valine [cytosol_0] | several | - | (fig|1313290.3.peg.1716) or (fig|1313290.3.peg.405) or (fig|1313290.3.peg.1715) or (fig|1313290.3.peg.326) | -
oligopeptide transporting ATPase | H2O [cytosol_0] + ATP [cytosol_0] + Ala Gln [extracellular_0] -> ADP [cytosol_0] + Phosphate [cytosol_0] + H [cytosol_0] + Ala Gln [cytosol_0] | several | - | (fig|1313290.3.peg.36) or (fig|1313290.3.peg.35) or (fig|1313290.3.peg.37) or (fig|1313290.3.peg.33) | -
Uracil permease | H [extracellular_0] + Uracil [extracellular_0] <-> H [cytosol_0] + Uracil [cytosol_0] | several | - | RefSeq.1313290.3.CP005079.CDS.1612926.1614242.fwd or (fig|1313290.3.peg.1673) | -
Dipeptide transport via ABC system met ala | H2O [cytosol_0] + ATP [cytosol_0] + met L ala L [extracellular_0] -> ADP [cytosol_0] + Phosphate [cytosol_0] + H [cytosol_0] + met L ala L [cytosol_0] | several | - | (fig|1313290.3.peg.36) or (fig|1313290.3.peg.35) or (fig|1313290.3.peg.37) or (fig|1313290.3.peg.33) | -
Dipeptide transport via ABC system gly asn | H2O [cytosol_0] + ATP [cytosol_0] + gly asn L [extracellular_0] -> ADP [cytosol_0] + Phosphate [cytosol_0] + H [cytosol_0] + gly asn L [cytosol_0] | several | - | (fig|1313290.3.peg.36) or (fig|1313290.3.peg.35) or (fig|1313290.3.peg.37) or (fig|1313290.3.peg.33) | -
oligopeptide transporting ATPase | H2O [cytosol_0] + ATP [cytosol_0] + Ala His [extracellular_0] -> ADP [cytosol_0] + Phosphate [cytosol_0] + H [cytosol_0] + Ala His [cytosol_0] | several | - | (fig|1313290.3.peg.36) or (fig|1313290.3.peg.35) or (fig|1313290.3.peg.37) or (fig|1313290.3.peg.33) | -
CO2 transporter via diffusion | CO2 [extracellular_0] <-> CO2 [cytosol_0] | several | - | unknown gene | -
D Glucose ABC transport | H2O [cytosol_0] + ATP [cytosol_0] + D Glucose [extracellular_0] -> ADP [cytosol_0] + Phosphate [cytosol_0] + D Glucose [cytosol_0] + H [cytosol_0] | several | - | ((fig|1313290.3.peg.1629) and (fig|1313290.3.peg.1630) and (fig|1313290.3.peg.1628)) or (fig|1313290.3.peg.1597) | -
ATP phosphohydrolase polar amino acid importing | H2O [cytosol_0] + ATP [cytosol_0] + L Lysine [extracellular_0] -> ADP [cytosol_0] + Phosphate [cytosol_0] + L Lysine [cytosol_0] + H [cytosol_0] | several | - | unknown gene | -
ATP phosphohydrolase polar amino acid importing | H2O [cytosol_0] + ATP [cytosol_0] + L Histidine [extracellular_0] -> ADP [cytosol_0] + Phosphate [cytosol_0] + H [cytosol_0] + L Histidine [cytosol_0] | several | - | unknown gene | -
sulfate transport in via proton symport | Sulfate [extracellular_0] + H [extracellular_0] -> Sulfate [cytosol_0] + H [cytosol_0] | several | - | unknown gene | -
5 Methylthio D ribose transport inout via proton symport | H [cytosol_0] + 5 Methylthio D ribose [cytosol_0] -> H [extracellular_0] + 5 Methylthio D ribose [extracellular_0] | several | - | unknown gene | -
EX 5 Methylthio D ribose | 5 Methylthio D ribose [extracellular_0] <-> 5-Methylthio-D-ribose [compartment u] | several | - | - | -
Trimetaphosphate transport in via proton symport | H [extracellular_0] + Thiamine phosphate [extracellular_0] -> H [cytosol_0] + Thiamine phosphate [cytosol_0] | several | - | unknown gene | -
folate transport via proton simport | H [extracellular_0] + Folate [extracellular_0] -> H [cytosol_0] + Folate [cytosol_0] | several | - | unknown gene | -
Nicotinate transport Plasma membrane | Niacin [extracellular_0] -> Niacin [cytosol_0] | several | - | unknown gene | -
h2s transport periplasm | H2S [extracellular_0] -> H2S [cytosol_0] | several | - | unknown gene | -
Heme transport via ABC system | H2O [cytosol_0] + ATP [cytosol_0] + Heme [extracellular_0] -> ADP [cytosol_0] + Phosphate [cytosol_0] + Heme [cytosol_0] + H [cytosol_0] | several | - | unknown gene | -
TRANS RXNBWI 115637cemaizeexpTHR | H [extracellular_0] + L Threonine [extracellular_0] -> H [cytosol_0] + L Threonine [cytosol_0] | several | - | unknown gene | -
TRANS RXNBWI 115637cemaizeexpPHE | L Phenylalanine [extracellular_0] + H [extracellular_0] -> L Phenylalanine [cytosol_0] + H [cytosol_0] | several | - | unknown gene | -
L proline transport via diffusion extracellular to periplasm | L Proline [extracellular_0] -> L Proline [cytosol_0] | several | - | unknown gene | -
chloride Cl 1 transport via diffusion extracellular to periplasm | Cl [extracellular_0] -> Cl [cytosol_0] | several | - | unknown gene | -
TRANS RXN 117cp | PAN [extracellular_0] + Na [extracellular_0] -> PAN [cytosol_0] + Na [cytosol_0] | several | - | unknown gene | -
riboflavin transport in via proton symport | H [extracellular_0] + Riboflavin [extracellular_0] -> H [cytosol_0] + Riboflavin [cytosol_0] | several | - | unknown gene | -
TRANS RXNBWI 115637cemaizeexpTYR | H [extracellular_0] + L Tyrosine [extracellular_0] -> H [cytosol_0] + L Tyrosine [cytosol_0] | several | - | unknown gene | -
calcium transport inout via proton antiporter | Ca2 [extracellular_0] + H [cytosol_0] -> Ca2 [cytosol_0] + H [extracellular_0] | several | - | unknown gene | -
TRANS RXNBWI 115637cemaizeexpGLT | L Glutamate [extracellular_0] + H [extracellular_0] -> L Glutamate [cytosol_0] + H [cytosol_0] | several | - | unknown gene | -
EX H | H [extracellular_0] <-> H+ [compartment u] | several | - | - | -
EX Nitrite | Nitrite [extracellular_0] <-> Nitrite [compartment u] | several | - | - | -
EX Salicin | Salicin [extracellular_0] <-> Salicin [compartment u] | several | - | - | -
EX GLUM | GLUM [extracellular_0] <-> GLUM [compartment u] | several | - | - | -
EX D Fructose | D Fructose [extracellular_0] <-> D-Fructose [compartment u] | several | - | - | -
EX H2O | H2O [extracellular_0] <-> H2O [compartment u] | several | - | - | -
EX D Mannitol | D Mannitol [extracellular_0] <-> D-Mannitol [compartment u] | several | - | - | -
EX Phosphate | Phosphate [extracellular_0] <-> Phosphate [compartment u] | several | - | - | -
EX Sucrose | Sucrose [extracellular_0] <-> Sucrose [compartment u] | several | - | - | -
EX Dulcose | Dulcose [extracellular_0] <-> Dulcose [compartment u] | several | - | - | -
EX Ferrichrome | Ferrichrome [extracellular_0] <-> Ferrichrome [compartment u] | several | - | - | -
EX N Acetyl D glucosamine | N Acetyl D glucosamine [extracellular_0] <-> N-Acetyl-D-glucosamine [compartment u] | several | - | - | -
EX Butyro betaine | Butyro betaine [extracellular_0] <-> Butyro-betaine [compartment u] | several | - | - | -
EX Ursin | Ursin [extracellular_0] <-> Ursin [compartment u] | several | - | - | -
EX Sorbitol | Sorbitol [extracellular_0] <-> Sorbitol [compartment u] | several | - | - | -
EX D Mannose | D Mannose [extracellular_0] <-> D-Mannose [compartment u] | several | - | - | -
EX Thyminose | Thyminose [extracellular_0] <-> Thyminose [compartment u] | several | - | - | -
EX BET | BET [extracellular_0] <-> BET [compartment u] | several | - | - | -
EX L Tryptophan | L Tryptophan [extracellular_0] <-> L-Tryptophan [compartment u] | several | - | - | -
EX ARSENOBETAINE | ARSENOBETAINE [extracellular_0] <-> ARSENOBETAINE [compartment u] | several | - | - | -
EX Na | Na [extracellular_0] <-> Na+ [compartment u] | several | - | - | -
EX TRHL | TRHL [extracellular_0] <-> TRHL [compartment u] | several | - | - | -
EX HYXN | HYXN [extracellular_0] <-> HYXN [compartment u] | several | - | - | -
EX crotonobetaine | crotonobetaine [extracellular_0] <-> crotonobetaine [compartment u] | several | - | - | -
EX O2 | O2 [extracellular_0] <-> O2 [compartment u] | several | - | - | -
EX CELB | CELB [extracellular_0] <-> CELB [compartment u] | several | - | - | -
EX CO2 | CO2 [extracellular_0] <-> CO2 [compartment u] | several | - | - | -
EX L Histidine | L Histidine [extracellular_0] <-> L-Histidine [compartment u] | several | - | - | -
EX L Threonine | L Threonine [extracellular_0] <-> L-Threonine [compartment u] | several | - | - | -
EX L Phenylalanine | L Phenylalanine [extracellular_0] <-> L-Phenylalanine [compartment u] | several | - | - | -
EX L Proline | L Proline [extracellular_0] <-> L-Proline [compartment u] | several | - | - | -
EX L Tyrosine | L Tyrosine [extracellular_0] <-> L-Tyrosine [compartment u] | several | - | - | -
EX L Glutamate | L Glutamate [extracellular_0] <-> L-Glutamate [compartment u] | several | - | - | -
Copper transport via ABC system | H2O [cytosol_0] + ATP [cytosol_0] + Cu2 [extracellular_0] -> ADP [cytosol_0] + Phosphate [cytosol_0] + Cu2 [cytosol_0] + H [cytosol_0] | several | - | (fig|1297617.3.peg.2967) or (fig|1297617.3.peg.162) | -
Copper transporting ATPase | H2O [cytosol_0] + ATP [cytosol_0] + Cu2 [cytosol_0] -> ADP [cytosol_0] + Phosphate [cytosol_0] + Cu2 [extracellular_0] + H [cytosol_0] | several | - | (fig|1297617.3.peg.2967) or (fig|1297617.3.peg.162) | -
EX Cu2 | Cu2 [extracellular_0] <-> Cu2+ [compartment u] | several | - | - | -
EX Cu2 | Cu2 [extracellular_0] <-> Cu2+ [compartment u] | several | - | - | -
Mg2 importing ATPase | H2O [cytosol_0] + ATP [cytosol_0] + Mg [extracellular_0] -> ADP [cytosol_0] + Phosphate [cytosol_0] + H [cytosol_0] + Mg [cytosol_0] | several | - | unknown gene | -
TRANS RXN 141ce | Mg [cytosol_0] <-> Mg [extracellular_0] | several | - | fig|1297617.3.peg.48 | -
EX Mg | Mg [extracellular_0] <-> Mg [compartment u] | several | - | - | -
EX Mg | Mg [extracellular_0] <-> Mg [compartment u] | several | - | - | -
Copper transport via ABC system | H2O [cytosol_0] + ATP [cytosol_0] + Cu2 [extracellular_0] -> ADP [cytosol_0] + Phosphate [cytosol_0] + Cu2 [cytosol_0] + H [cytosol_0] | several | - | (fig|1313290.3.peg.812) or (fig|1313290.3.peg.955) or (fig|1313290.3.peg.1455) or (fig|1313290.3.peg.1456) or (fig|1313290.3.peg.901) or (fig|1313290.3.peg.954) or (fig|1313290.3.peg.988) | -
Copper transporting ATPase | H2O [cytosol_0] + ATP [cytosol_0] + Cu2 [cytosol_0] -> ADP [cytosol_0] + Phosphate [cytosol_0] + Cu2 [extracellular_0] + H [cytosol_0] | several | - | (fig|1313290.3.peg.812) or (fig|1313290.3.peg.955) or (fig|1313290.3.peg.1455) or (fig|1313290.3.peg.1456) or (fig|1313290.3.peg.901) or (fig|1313290.3.peg.954) or (fig|1313290.3.peg.988) | -
arginineornithine antiporter periplasm | L Arginine [extracellular_0] + Ornithine [cytosol_0] <-> L Arginine [cytosol_0] + Ornithine [extracellular_0] | several | - | (fig|1313290.3.peg.1072) or (fig|1313290.3.peg.358) | -
ornithine transport via diffusion extracellular to periplasm | Ornithine [extracellular_0] -> Ornithine [cytosol_0] | several | - | unknown gene | -
Mg2 importing ATPase | H2O [cytosol_0] + ATP [cytosol_0] + Mg [extracellular_0] -> ADP [cytosol_0] + Phosphate [cytosol_0] + H [cytosol_0] + Mg [cytosol_0] | several | - | unknown gene | -
TRANS RXN 141ce | Mg [cytosol_0] <-> Mg [extracellular_0] | several | - | fig|1313290.3.peg.801 | -
monosaccharide transporting ATPase | H2O [cytosol_0] + ATP [cytosol_0] + D Ribose [extracellular_0] -> ADP [cytosol_0] + Phosphate [cytosol_0] + H [cytosol_0] + D Ribose [cytosol_0] | several | - | unknown genes and ((fig|1313290.3.peg.1139) or (fig|1313290.3.peg.1140)) and unknown gene | -
D ribose transport out via ABC system | H2O [cytosol_0] + ATP [cytosol_0] + D Ribose [cytosol_0] -> ADP [cytosol_0] + Phosphate [cytosol_0] + H [cytosol_0] + D Ribose [extracellular_0] | several | - | unknown genes and ((fig|1313290.3.peg.1139) or (fig|1313290.3.peg.1140)) and unknown gene | -
EX D Ribose | D Ribose [extracellular_0] <-> D-Ribose [compartment u] | several | - | - | -
TRANS RXNBWI 115525cemaizeexpK | H [extracellular_0] + K [cytosol_0] <-> H [cytosol_0] + K [extracellular_0] | several | - | (fig|1313290.3.peg.1775) or (fig|1313290.3.peg.1776) | -
TRANS RXN 187ce | K [extracellular_0] <-> K [cytosol_0] | several | - | fig|1313290.3.peg.1759 | -
EX K | K [extracellular_0] <-> K+ [compartment u] | several | - | - | -